beta-Alanine metabolism - Dysgonomonas sp. HDW5B
KEGG pathway dyh00410
Organism: Dysgonomonas sp. HDW5B (Prokaryotes > Bacteria > Bacteroidota > Dysgonomonas)
Genes are placed on KEGG's reference pathway by orthology. The organism may not use every step.
Class: Metabolism > Metabolism of other amino acids

Reactions
beta-Alanine => Pantothenate. ATP + (R)-Pantoate + beta-Alanine <=> AMP + Diphosphate + Pantothenate (R02473, EC 6.3.2.1). Catalysed by pantoate--beta-alanine ligase: G7051_00055.
L-Aspartate => beta-Alanine. L-Aspartate <=> beta-Alanine + CO2 (R00489, EC 4.1.1.11, 4.1.1.15). Catalysed by aspartate 1-decarboxylase: G7051_00050; glutamate decarboxylase: G7051_14545.

Compounds on the reference map, across all species
Acetyl-CoA; L-Aspartate; Malonyl-CoA; beta-Alanine; Propanoyl-CoA; Uracil; L-Histidine; 3-Oxopropanoate; Spermidine; 4-Aminobutanoate; Malonate; Carnosine; 5,6-Dihydrouracil; 4-Aminobutyraldehyde; Spermine; Propynoate; Pantothenate; Propenoyl-CoA; 1,3-Diaminopropane; 3-Hydroxypropanoate; N-Acetyl-beta-alanine; beta-Alanyl-N(pi)-methyl-L-histidine; beta-Alanyl-CoA; 3-Ureidopropionate; D-4'-Phosphopantothenate; Quinolinate; beta-Alanyl-L-arginine; beta-Alanyl-L-lysine; 3-Aminopropanal; 3-Hydroxypropionyl-CoA; beta-Nitropropanoate; 3-Aminopropiononitrile

Related pathways
Fatty acid biosynthesis; Pyrimidine metabolism; Alanine, aspartate and glutamate metabolism; Arginine and proline metabolism; Cyanoamino acid metabolism; Propanoate metabolism; Pantothenate and CoA biosynthesis
